1206745.3 (emmamglass/Bacterial_Pathogens_GENRE_Database): Biotin metabolism
Organism: Helicobacter cinaedi CCUG 18818 = ATCC BAA-847
7 reactions and 7 genes.
The model file names no subsystems; reactions are grouped by the subsystem or pathway that their identifiers have in BiGG, VMH, KEGG or MetaCyc, so a group may be only a fragment of its pathway.
Identifiers like lha:LHA_0828 are KEGG genes, often of other species, which seem to stand in for this genome's matching genes.

reaction | equation | compartment | EC | gene rule | PMID
S-Adenosyl-L-Methionine:Malonyl-Coa O-Methyltransferase | S-Adenosyl-L-methionine + Malonyl-CoA <=> Malonyl-CoA methyl ester + S-Adenosyl-homocysteine | cytosol | 2.1.1.197 | lha:LHA_0828 or hcb:HCBAA847_2298 | -
6-Carboxyhexanoyl-Coa:L-Alanine C-Carboxyhexanoyltransferase (Decarboxylating) | Pimeloyl-CoA + L-Alanine + H+ <=> 8-Amino-7-oxononanoate + CoA + CO2 | cytosol | 2.3.1.47 | hcb:HCBAA847_2296 | -
7,8-diaminonanoate transaminase | S-Adenosyl-L-methionine + 8-Amino-7-oxononanoate <=> S-Adenosyl-4-methylthio-2-oxobutanoate + 7-8-Diaminononanoate | cytosol | 2.6.1.62 | hcb:HCBAA847_2295 | -
7,8-Diaminononanoate:carbon-dioxide cyclo-ligase | 7-8-Diaminononanoate + ATP + CO2 => Dethiobiotin + ADP + Phosphate + 3 H+ | cytosol | 6.3.3.3 | hcb:HCBAA847_2294 | -
Biotin:CoA ligase (AMP-forming) | BIOT + ATP => Biotinyl-5-AMP + PPi | cytosol | 6.2.1.11, 6.3.4.10, 6.3.4.11 | hcb:HCBAA847_1306 | -
Biotinyl-5'-AMP:apo-[carboxylase] ligase (AMP-forming) | Apo-[carboxylase] + Biotinyl-5-AMP <=> AMP + 2 H+ + Holo-[carboxylase] | cytosol | 6.3.4.10, 6.3.4.11, 6.3.4.15 | hcb:HCBAA847_1306 | -
Pimelyl-[Acyl-Carrier Protein] Methyl Ester Hydrolase | O-[S-(6-methoxycarbonylhexanoyl)pantetheine-4'-phosphoryl]-L-serine(1-) residue + H2O <=> 7-Hydroxy-7-oxoheptanoyl-[acyl-carrier protein] + Methanol | cytosol | 3.1.1.85 | hcb:HCBAA847_2297 | -